Transport [c, n] in an organism or community that the file does not name
Subsystem of tarmodel (hongzhonglu/AlphaGEM), a genome-scale metabolic model of an organism or community that the file does not name. It holds 48 reactions.

- myo-inositol 1,3,4,5,6-pentakisphosphate [cytosol] <-> myo-inositol 1,3,4,5,6-pentakisphosphate [nucleus]. 1D-myo-inositol 1,3,4,5,6-pentakisphosphate diffusion, no gene assigned.
- 2-oxoglutarate [cytosol] <-> 2-oxoglutarate [nucleus]. 2-oxoglutarate transport, no gene assigned.
- acetate [cytosol] <-> acetate [nucleus]. acetate transport, no gene assigned.
- acetyl-CoA [cytosol] <-> acetyl-CoA [nucleus]. acetyl-CoA transport, no gene assigned.
- ADP [cytosol] <-> ADP [nucleus]. ADP transport, no gene assigned.
- AMP [nucleus] <-> AMP [cytosol]. AMP transport, no gene assigned.
- ATP [cytosol] <-> ATP [nucleus]. ATP diffusion, no gene assigned.
- bicarbonate [cytosol] <-> bicarbonate [nucleus]. bicarbonate transport, no gene assigned.
- CDP [cytosol] <-> CDP [nucleus]. CDP transport, no gene assigned.
- carbon dioxide [nucleus] <-> carbon dioxide [cytosol]. CO2 transport, no gene assigned.
- coenzyme A [cytosol] <-> coenzyme A [nucleus]. coenzyme A transport, no gene assigned.
- dADP [cytosol] <-> dADP [nucleus]. dADP transport, no gene assigned.
- dCDP [cytosol] <-> dCDP [nucleus]. dCDP transport, no gene assigned.
- deamido-NAD(+) [cytosol] <-> deamido-NAD(+) [nucleus]. deamino-NAD+ diffusion, no gene assigned.
- dGDP [cytosol] <-> dGDP [nucleus]. dGDP transport, no gene assigned.
- dUDP [cytosol] <-> dUDP [nucleus]. dUDP diffusion, no gene assigned.
- dUMP [cytosol] <-> dUMP [nucleus]. dUMP transport, no gene assigned.
- GDP [cytosol] <-> GDP [nucleus]. GDP transport, no gene assigned.
- H+ [cytosol] <-> H+ [nucleus]. H+ diffusion, no gene assigned.
- hydrogen peroxide [cytosol] <-> hydrogen peroxide [nucleus]. hydrogen peroxide transport, no gene assigned.
- myo-inositol hexakisphosphate [cytosol] <-> myo-inositol hexakisphosphate [nucleus]. inositol hexakisphosphate transport, no gene assigned.
- L-glutamate [cytosol] <-> L-glutamate [nucleus]. L-glutamate transport, no gene assigned.
- L-glutamine [cytosol] <-> L-glutamine [nucleus]. L-glutamine transport, no gene assigned.
- nicotinamide [cytosol] <-> nicotinamide [nucleus]. nicotinamide diffusion, no gene assigned.
- NMN [cytosol] <-> NMN [nucleus]. NMN transport, no gene assigned.
- UMP [cytosol] <-> UMP [nucleus]. UMP transport, no gene assigned.
- H2O [cytosol] <-> H2O [nucleus]. water diffusion, no gene assigned.
- 1-phosphatidyl-1D-myo-inositol 4,5-bisphosphate (1-16:0, 2-16:1) [nucleus] <-> 1-phosphatidyl-1D-myo-inositol 4,5-bisphosphate (1-16:0, 2-16:1) [cytosol]. 1-phosphatidyl-1D-myo-inositol 4,5-bisphosphate (1-16:0, 2-16:1) transport, nucleus-cytoplasm, no gene assigned.
- 1-phosphatidyl-1D-myo-inositol 4,5-bisphosphate (1-16:1, 2-16:1) [nucleus] <-> 1-phosphatidyl-1D-myo-inositol 4,5-bisphosphate (1-16:1, 2-16:1) [cytosol]. 1-phosphatidyl-1D-myo-inositol 4,5-bisphosphate (1-16:1, 2-16:1) transport, nucleus-cytoplasm, no gene assigned.
- 1-phosphatidyl-1D-myo-inositol 4,5-bisphosphate (1-18:0, 2-16:1) [nucleus] <-> 1-phosphatidyl-1D-myo-inositol 4,5-bisphosphate (1-18:0, 2-16:1) [cytosol]. 1-phosphatidyl-1D-myo-inositol 4,5-bisphosphate (1-18:0, 2-16:1) transport, nucleus-cytoplasm, no gene assigned.
- 1-phosphatidyl-1D-myo-inositol 4,5-bisphosphate (1-18:1, 2-16:1) [nucleus] <-> 1-phosphatidyl-1D-myo-inositol 4,5-bisphosphate (1-18:1, 2-16:1) [cytosol]. 1-phosphatidyl-1D-myo-inositol 4,5-bisphosphate (1-18:1, 2-16:1) transport, nucleus-cytoplasm, no gene assigned.
- 1-phosphatidyl-1D-myo-inositol 4,5-bisphosphate (1-16:0, 2-18:1) [nucleus] <-> 1-phosphatidyl-1D-myo-inositol 4,5-bisphosphate (1-16:0, 2-18:1) [cytosol]. 1-phosphatidyl-1D-myo-inositol 4,5-bisphosphate (1-16:0, 2-18:1) transport, nucleus-cytoplasm, no gene assigned.
- 1-phosphatidyl-1D-myo-inositol 4,5-bisphosphate (1-16:1, 2-18:1) [nucleus] <-> 1-phosphatidyl-1D-myo-inositol 4,5-bisphosphate (1-16:1, 2-18:1) [cytosol]. 1-phosphatidyl-1D-myo-inositol 4,5-bisphosphate (1-16:1, 2-18:1) transport, nucleus-cytoplasm, no gene assigned.
- 1-phosphatidyl-1D-myo-inositol 4,5-bisphosphate (1-18:0, 2-18:1) [nucleus] <-> 1-phosphatidyl-1D-myo-inositol 4,5-bisphosphate (1-18:0, 2-18:1) [cytosol]. 1-phosphatidyl-1D-myo-inositol 4,5-bisphosphate (1-18:0, 2-18:1) transport, nucleus-cytoplasm, no gene assigned.
- 1-phosphatidyl-1D-myo-inositol 4,5-bisphosphate (1-18:1, 2-18:1) [nucleus] <-> 1-phosphatidyl-1D-myo-inositol 4,5-bisphosphate (1-18:1, 2-18:1) [cytosol]. 1-phosphatidyl-1D-myo-inositol 4,5-bisphosphate (1-18:1, 2-18:1) transport, nucleus-cytoplasm, no gene assigned.
- diglyceride (1-16:0, 2-16:1) [nucleus] <-> diglyceride (1-16:0, 2-16:1) [cytosol]. diglyceride (1-16:0, 2-16:1) transport, nucleus-cytoplasm, no gene assigned.
- diglyceride (1-16:1, 2-16:1) [nucleus] <-> diglyceride (1-16:1, 2-16:1) [cytosol]. diglyceride (1-16:1, 2-16:1) transport, nucleus-cytoplasm, no gene assigned.
- diglyceride (1-18:0, 2-16:1) [nucleus] <-> diglyceride (1-18:0, 2-16:1) [cytosol]. diglyceride (1-18:0, 2-16:1) transport, nucleus-cytoplasm, no gene assigned.
- diglyceride (1-18:1, 2-16:1) [nucleus] <-> diglyceride (1-18:1, 2-16:1) [cytosol]. diglyceride (1-18:1, 2-16:1) transport, nucleus-cytoplasm, no gene assigned.
- diglyceride (1-16:0, 2-18:1) [nucleus] <-> diglyceride (1-16:0, 2-18:1) [cytosol]. diglyceride (1-16:0, 2-18:1) transport, nucleus-cytoplasm, no gene assigned.
- diglyceride (1-16:1, 2-18:1) [nucleus] <-> diglyceride (1-16:1, 2-18:1) [cytosol]. diglyceride (1-16:1, 2-18:1) transport, nucleus-cytoplasm, no gene assigned.
- diglyceride (1-18:0, 2-18:1) [nucleus] <-> diglyceride (1-18:0, 2-18:1) [cytosol]. diglyceride (1-18:0, 2-18:1) transport, nucleus-cytoplasm, no gene assigned.
- diglyceride (1-18:1, 2-18:1) [nucleus] <-> diglyceride (1-18:1, 2-18:1) [cytosol]. diglyceride (1-18:1, 2-18:1) transport, nucleus-cytoplasm, no gene assigned.
- ADP-ribose [cytosol] <-> ADP-ribose [nucleus]. ADP-ribose transport, no gene assigned. added after Gapfilling (PR #185); unknown transporter
- UDP [cytosol] <-> UDP [nucleus]. UDP transport, no gene assigned. added after Gapfilling (PR #185); unknown transporter
- TRX1 disulphide [cytosol] <-> TRX1 disulphide [nucleus]. TRX1 disulphide transport, no gene assigned. added after Gapfilling (PR #185); seed:rxn13406; unknown transporter
- (R)-acetoin [cytosol] + H+ [cytosol] <-> H+ [nucleus] + (R)-acetoin [nucleus]. (R)-acetoin transport, no gene assigned. added after Gapfilling (PR #185); unknown transporter
- S-adenosyl-L-methionine [cytosol] <-> S-adenosyl-L-methionine [nucleus]. S-adenosyl-L-methionine transport, no gene assigned. added after Gapfilling (PR #185); seed:rxn09784;unknown transporter